One subsystem of SRR9274807.asm1 (Gibbons-Lab/2021_microbiome_course_data), a genome-scale metabolic model of an organism or community that the file does not name: 13 reactions and 8 genes.
The model file names no subsystems; reactions are grouped by the subsystem or pathway that their identifiers have in BiGG, VMH, KEGG or MetaCyc, so a group may be only a fragment of its pathway.

- Butanol + NADP+ => Butanal + H+ + NADPH in the cytosol. Alcohol dehydrogenase (butanol) NADP depnedent (EC 1.1.1.-, 1.1.1.1, 1.1.1.188, 1.1.1.2, 1.1.1.21), encoded by k141_17_24. KEGG R03545; MetaNetX MNXR95729.
- Butanal + H+ + NADH <=> 1-Butanol + NAD+ in the cytosol. Butanol synthase (EC 1.1.1.-), encoded by k141_17_24. Rhea 33199, 33200; KEGG R03544; MetaNetX MNXR95728.
- Butanal + H+ + NADPH => 1-Butanol + NADP+ in the cytosol. Butanol synthase (NADPH) (EC 1.1.1.-, 1.1.1.1, 1.1.1.188, 1.1.1.2, 1.1.1.21), encoded by k141_17_118 or k141_17_24. KEGG R03545; MetaNetX MNXR95729.
- (R)-3-Hydroxybutanoate + NAD+ <=> Acetoacetate + H+ + NADH in the cytosol. 3-HYDROXYBUTYRATE-DEHYDROGENASE-RXN (EC 1.1.1.30), encoded by k141_5_12. Rhea 20521, 20522; KEGG R01361; MetaNetX MNXR96232.
- Butanoyl-CoA + H+ + NADPH => Butanal + CoA + NADP+ in the cytosol. BNOCA, encoded by k141_17_24.
- Butanoyl-CoA + H+ + NADH => Butanal + CoA + NAD+ in the cytosol. Butyryl-coA reductase (NADH) (EC 1.2.1.10, 1.2.1.57, 1.2.1.87), encoded by k141_17_24. Rhea 22968, 22969; KEGG R01172; MetaNetX MNXR96320.
- R R 2 3 Butanediol + NAD+ <=> R Acetoin + H+ + NADH in the cytosol. R R  butanediol dehydrogenase (EC 1.1.1.4), encoded by k141_38_2. MetaNetX MNXR96327.
- ATP + Butyrate (n-C4:0) <=> ADP + Butanoyl phosphate in the cytosol. Butyrate kinase (EC 2.7.2.7), no gene assigned. MetaNetX MNXR96349.
- Butanoyl-CoA + Phosphate <=> Butanoyl phosphate + CoA in the cytosol. Phosphate butyryltransferase (EC 2.3.1.19), encoded by k141_53_14. Rhea 20892, 20893; KEGG R01174; MetaNetX MNXR102390.
- Acetoacetyl-CoA + H+ + NADPH <=> (S)-3-Hydroxybutanoyl-CoA + NADP+ in the cytosol. 3-Hydroxybutanoyl-CoA:NADP+ oxidoreductase (EC 1.1.1.157, 1.1.1.35), encoded by k141_13_72. Rhea 16197, 16198; KEGG R01976; MetaNetX MNXR100565.
- CO2 + H2O <=> H+ + Bicarbonate in the cytosol. HCO3 equilibration reaction (EC 4.2.1.1), encoded by k141_52_33 (can also be spontaneous). Rhea 10748, 10749; KEGG R00132, R10092; MetaNetX MNXR100482.
- Hydroxymethylglutaryl CoA => Acetoacetate + Acetyl-CoA in the cytosol. HMGL_2, encoded by k141_13_72.
- Acetaldehyde + Acetyl-CoA + H+ + NADH <=> S-acetoin + CoA + NAD+ in the cytosol. AAAN, encoded by k141_8_81.

Subsystem: Butanoate metabolism